pyridoxal 5'-phosphate salvage I in an organism or community that the file does not name
Subsystem of output (mishakula-group/BioEMMA_article), a genome-scale metabolic model of an organism or community that the file does not name. It holds 9 reactions and 5 genes.

1. Pyridoxine:NADP+ 4-oxidoreductase, EC 1.1.1.65
   NADP + Pyridoxol ⇌ H+ + NADPH + Pyridoxal  (cytosol)
   Genes: GJPNBCKF_04191

2. ATP:pyridoxal 5'-phosphotransferase, EC 2.7.1.35
   ATP + Pyridoxal → H+ + ADP + Pyridoxal phosphate  (cytosol)
   Genes: GJPNBCKF_00354 or GJPNBCKF_01134

3. pyridoxine 5'-phosphate oxidase (anaerboic, EC 1.4.3.5
   NAD + Pyridoxine phosphate ⇌ H+ + NADH + Pyridoxal phosphate  (cytosol)
   Genes: GJPNBCKF_00352

4. Pyridoxamine:oxygen oxidoreductase (deaminating), EC 1.4.3.5
   H2O + O2 + PM → H2O2 + NH3 + Pyridoxal  (cytosol)
   Genes: GJPNBCKF_00352

5. Pyridoxine:oxygen oxidoreductase (deaminating), EC 1.4.3.5
   O2 + Pyridoxol → H2O2 + Pyridoxal  (cytosol)
   Genes: GJPNBCKF_00352 or GJPNBCKF_03332

6. ATP:pyridoxine 5'-phosphotransferase, EC 2.7.1.35
   ATP + Pyridoxol → H+ + ADP + Pyridoxine phosphate  (cytosol)
   Genes: GJPNBCKF_00354 or GJPNBCKF_01134

7. Pyridoxine 5-phosphate:oxygen oxidoreductase (deaminating), EC 1.4.3.5
   O2 + Pyridoxine phosphate → H2O2 + Pyridoxal phosphate  (cytosol)
   Genes: GJPNBCKF_00352

8. ATP:pyridoxal 5'-phosphotransferase, EC 2.7.1.35
   ATP + PM → H+ + ADP + Pyridoxamine phosphate  (cytosol)
   Genes: GJPNBCKF_00354 or GJPNBCKF_01134

9. Pyridoxamine-5'-phosphate:oxygen oxidoreductase (deaminating), EC 1.4.3.5
   H2O + O2 + Pyridoxamine phosphate → H2O2 + NH3 + Pyridoxal phosphate  (cytosol)
   Genes: GJPNBCKF_00352